Pathway: Fatty acid metabolism - Solibaculum mannosilyticum
KEGG pathway sman01212
Organism: Solibaculum mannosilyticum (Prokaryotes > Bacteria > Clostridia > Solibaculum)
Genes are placed on KEGG's reference pathway by orthology. The organism may not use every step.
Only part of this genome's gene assignments is listed here.
Class: Pathway map

Fatty acid biosynthesis, elongation (module M00083, complete in this genome)
Step 1: Acetyl-[acyl-carrier protein] + Malonyl-[acyl-carrier protein] => Acetoacetyl-[acp]. Acetyl-[acyl-carrier protein] + Malonyl-[acyl-carrier protein] <=> Acetoacetyl-[acp] + CO2 + Acyl-carrier protein (R04355, EC 2.3.1.179). Catalysed by 3-oxoacyl-[acyl-carrier-protein] synthase II: fabF (C12CBH8_03990).
Step 2: Acetoacetyl-[acp] => (3R)-3-Hydroxybutanoyl-[acyl-carrier protein]. Reaction R04533.
Step 3: (3R)-3-Hydroxybutanoyl-[acyl-carrier protein] => But-2-enoyl-[acyl-carrier protein]. (3R)-3-Hydroxybutanoyl-[acyl-carrier protein] <=> But-2-enoyl-[acyl-carrier protein] + H2O (R04428, EC 4.2.1.59). Catalysed by 3-hydroxyacyl-[acyl-carrier-protein] dehydratase: fabZ (C12CBH8_04010).
Step 4: But-2-enoyl-[acyl-carrier protein] => Butyryl-[acp]. Butyryl-[acp] + NAD+ <=> But-2-enoyl-[acyl-carrier protein] + NADH + H+ (R04429, EC 1.3.1.9). Catalysed by enoyl-[acyl-carrier protein] reductase II: C12CBH8_03960.
Step 5: Butyryl-[acp] + Malonyl-[acyl-carrier protein] => 3-Oxohexanoyl-[acp]. Butyryl-[acp] + Malonyl-[acyl-carrier protein] <=> 3-Oxohexanoyl-[acp] + CO2 + Acyl-carrier protein (R04952, EC 2.3.1.179). Catalysed by 3-oxoacyl-[acyl-carrier-protein] synthase II: fabF.
Step 6: 3-Oxohexanoyl-[acp] => (3R)-3-Hydroxyhexanoyl-[acyl-carrier protein]. Reaction R04953.
Step 7: (3R)-3-Hydroxyhexanoyl-[acyl-carrier protein] => trans-Hex-2-enoyl-[acp]. (3R)-3-Hydroxyhexanoyl-[acyl-carrier protein] <=> trans-Hex-2-enoyl-[acp] + H2O (R04954, EC 4.2.1.59). Catalysed by 3-hydroxyacyl-[acyl-carrier-protein] dehydratase: fabZ.
Step 8: trans-Hex-2-enoyl-[acp] => Hexanoyl-[acp]. Hexanoyl-[acp] + NAD+ <=> trans-Hex-2-enoyl-[acp] + NADH + H+ (R04955, EC 1.3.1.9). Catalysed by enoyl-[acyl-carrier protein] reductase II: C12CBH8_03960.
Step 9: Hexanoyl-[acp] + Malonyl-[acyl-carrier protein] => 3-Oxooctanoyl-[acp]. Hexanoyl-[acp] + Malonyl-[acyl-carrier protein] <=> 3-Oxooctanoyl-[acp] + CO2 + Acyl-carrier protein (R04957, EC 2.3.1.179). Catalysed by 3-oxoacyl-[acyl-carrier-protein] synthase II: fabF.
Step 10: 3-Oxooctanoyl-[acp] => (3R)-3-Hydroxyoctanoyl-[acyl-carrier protein]. Reaction R04536.
Step 11: (3R)-3-Hydroxyoctanoyl-[acyl-carrier protein] => trans-Oct-2-enoyl-[acp]. (3R)-3-Hydroxyoctanoyl-[acyl-carrier protein] <=> trans-Oct-2-enoyl-[acp] + H2O (R04537, EC 4.2.1.59). Catalysed by 3-hydroxyacyl-[acyl-carrier-protein] dehydratase: fabZ.
Step 12: trans-Oct-2-enoyl-[acp] => Octanoyl-[acp]. Octanoyl-[acp] + NAD+ <=> trans-Oct-2-enoyl-[acp] + NADH + H+ (R04958, EC 1.3.1.9). Catalysed by enoyl-[acyl-carrier protein] reductase II: C12CBH8_03960.
Step 13: Octanoyl-[acp] + Malonyl-[acyl-carrier protein] => 3-Oxodecanoyl-[acp]. Octanoyl-[acp] + Malonyl-[acyl-carrier protein] <=> 3-Oxodecanoyl-[acp] + CO2 + Acyl-carrier protein (R04960, EC 2.3.1.179). Catalysed by 3-oxoacyl-[acyl-carrier-protein] synthase II: fabF.
Step 14: 3-Oxodecanoyl-[acp] => (3R)-3-Hydroxydecanoyl-[acyl-carrier protein]. Reaction R04534.
Step 15: (3R)-3-Hydroxydecanoyl-[acyl-carrier protein] => trans-Dec-2-enoyl-[acp]. (3R)-3-Hydroxydecanoyl-[acyl-carrier protein] <=> trans-Dec-2-enoyl-[acp] + H2O (R04535, EC 4.2.1.59). Catalysed by 3-hydroxyacyl-[acyl-carrier-protein] dehydratase: fabZ.
Step 16: trans-Dec-2-enoyl-[acp] => Decanoyl-[acp]. Decanoyl-[acp] + NAD+ <=> trans-Dec-2-enoyl-[acp] + NADH + H+ (R04961, EC 1.3.1.9). Catalysed by enoyl-[acyl-carrier protein] reductase II: C12CBH8_03960.
Step 17: Decanoyl-[acp] + Malonyl-[acyl-carrier protein] => 3-Oxododecanoyl-[acp]. Decanoyl-[acp] + Malonyl-[acyl-carrier protein] <=> 3-Oxododecanoyl-[acp] + CO2 + Acyl-carrier protein (R04963, EC 2.3.1.179). Catalysed by 3-oxoacyl-[acyl-carrier-protein] synthase II: fabF.
Step 18: 3-Oxododecanoyl-[acp] => (3R)-3-Hydroxydodecanoyl-[acyl-carrier protein]. Reaction R04964.
Step 19: (3R)-3-Hydroxydodecanoyl-[acyl-carrier protein] => trans-Dodec-2-enoyl-[acp]. (3R)-3-Hydroxydodecanoyl-[acyl-carrier protein] <=> trans-Dodec-2-enoyl-[acp] + H2O (R04965, EC 4.2.1.59). Catalysed by 3-hydroxyacyl-[acyl-carrier-protein] dehydratase: fabZ.
Step 20: trans-Dodec-2-enoyl-[acp] => Dodecanoyl-[acyl-carrier protein]. Dodecanoyl-[acyl-carrier protein] + NAD+ <=> trans-Dodec-2-enoyl-[acp] + NADH + H+ (R04724, EC 1.3.1.9). Catalysed by enoyl-[acyl-carrier protein] reductase II: C12CBH8_03960.
Step 21: Dodecanoyl-[acyl-carrier protein] + Malonyl-[acyl-carrier protein] => 3-Oxotetradecanoyl-[acp]. Dodecanoyl-[acyl-carrier protein] + Malonyl-[acyl-carrier protein] <=> 3-Oxotetradecanoyl-[acp] + CO2 + Acyl-carrier protein (R04726, EC 2.3.1.179). Catalysed by 3-oxoacyl-[acyl-carrier-protein] synthase II: fabF.
Step 22: 3-Oxotetradecanoyl-[acp] => (3R)-3-Hydroxytetradecanoyl-[acyl-carrier protein]. Reaction R04566.
Step 23: (3R)-3-Hydroxytetradecanoyl-[acyl-carrier protein] => trans-Tetradec-2-enoyl-[acp]. (3R)-3-Hydroxytetradecanoyl-[acyl-carrier protein] <=> trans-Tetradec-2-enoyl-[acp] + H2O (R04568, EC 4.2.1.59). Catalysed by 3-hydroxyacyl-[acyl-carrier-protein] dehydratase: fabZ.
Step 24: trans-Tetradec-2-enoyl-[acp] => Tetradecanoyl-[acp]. Tetradecanoyl-[acp] + NAD+ <=> trans-Tetradec-2-enoyl-[acp] + NADH + H+ (R04966, EC 1.3.1.9). Catalysed by enoyl-[acyl-carrier protein] reductase II: C12CBH8_03960.
Step 25: Tetradecanoyl-[acp] + Malonyl-[acyl-carrier protein] => 3-Oxohexadecanoyl-[acp]. Tetradecanoyl-[acp] + Malonyl-[acyl-carrier protein] <=> 3-Oxohexadecanoyl-[acp] + CO2 + Acyl-carrier protein (R04968, EC 2.3.1.179). Catalysed by 3-oxoacyl-[acyl-carrier-protein] synthase II: fabF.
Step 26: 3-Oxohexadecanoyl-[acp] => (3R)-3-Hydroxypalmitoyl-[acyl-carrier protein]. Reaction R04543.
Step 27: (3R)-3-Hydroxypalmitoyl-[acyl-carrier protein] => trans-Hexadec-2-enoyl-[acp]. (3R)-3-Hydroxypalmitoyl-[acyl-carrier protein] <=> trans-Hexadec-2-enoyl-[acp] + H2O (R04544, EC 4.2.1.59). Catalysed by 3-hydroxyacyl-[acyl-carrier-protein] dehydratase: fabZ.
Step 28: trans-Hexadec-2-enoyl-[acp] => Hexadecanoyl-[acp]. Hexadecanoyl-[acp] + NAD+ <=> trans-Hexadec-2-enoyl-[acp] + NADH + H+ (R04969, EC 1.3.1.9). Catalysed by enoyl-[acyl-carrier protein] reductase II: C12CBH8_03960.

Fatty acid biosynthesis, initiation (module M00082, complete in this genome)
Step 1: Acetyl-CoA => Malonyl-CoA. ATP + Acetyl-CoA + HCO3- <=> ADP + Orthophosphate + Malonyl-CoA (R00742, EC 6.4.1.2). Catalysed by acetyl-CoA carboxylase, biotin carboxylase subunit: accC (C12CBH8_04020); acetyl-CoA carboxylase carboxyl transferase subunit alpha: accA (C12CBH8_04040); acetyl-CoA carboxylase carboxyl transferase subunit beta: accD (C12CBH8_04030); acetyl-CoA carboxylase biotin carboxyl carrier protein: accB (C12CBH8_04000).
Step 2: Malonyl-CoA => Malonyl-[acyl-carrier protein]. Malonyl-CoA + Acyl-carrier protein <=> CoA + Malonyl-[acyl-carrier protein] (R01626, EC 2.3.1.39). Catalysed by [acyl-carrier-protein] S-malonyltransferase: fabD (C12CBH8_03970).
Step 3: From the substrate of step 1: Acetyl-CoA => Acetyl-[acyl-carrier protein]. Reaction R01624.
Step 4: Acetyl-[acyl-carrier protein] + Malonyl-[acyl-carrier protein] => Acetoacetyl-[acp]. Reaction R04355 (fabF), as in step 1 of module M00083.
- Alternative to steps 3-4: Acetyl-CoA + Malonyl-[acyl-carrier protein] => Acetoacetyl-[acp]. Acetyl-CoA + Malonyl-[acyl-carrier protein] <=> Acetoacetyl-[acp] + CoA + CO2 (R10707, EC 2.3.1.180). Catalysed by 3-oxoacyl-[acyl-carrier-protein] synthase III: fabH (C12CBH8_03940).

Further reactions
- Hexadecanoyl-[acp] => 3-Oxostearoyl-[acp]. Hexadecanoyl-[acp] + Malonyl-[acyl-carrier protein] <=> 3-Oxostearoyl-[acp] + Acyl-carrier protein + CO2 (R07762, EC 2.3.1.179). Catalysed by 3-oxoacyl-[acyl-carrier-protein] synthase II: fabF.
- (3R)-3-Hydroxyoctadecanoyl-[acyl-carrier protein] => (2E)-Octadecenoyl-[acp]. (3R)-3-Hydroxyoctadecanoyl-[acyl-carrier protein] <=> (2E)-Octadecenoyl-[acp] + H2O (R07764, EC 2.3.1.-, 4.2.1.-). Catalysed by 3-hydroxyacyl-[acyl-carrier-protein] dehydratase: fabZ.
- (2E)-Octadecenoyl-[acp] => Octadecanoyl-[acyl-carrier protein]. (2E)-Octadecenoyl-[acp] + NADH + H+ <=> Octadecanoyl-[acyl-carrier protein] + NAD+ (R07765, EC 1.3.1.9). Catalysed by enoyl-[acyl-carrier protein] reductase II: C12CBH8_03960.

Modules complete in this genome
- Fatty acid biosynthesis, initiation (M00082)
- Fatty acid biosynthesis, elongation (M00083)
